Tetrahydrobiopterin metabolism in Klebsiella pneumoniae VAKPC269
Subsystem of AGORA2 Klebsiella pneumoniae VAKPC269, a genome-scale metabolic model of Klebsiella pneumoniae VAKPC269, version 2.01. It holds 3 reactions and 2 genes.
Reactions are grouped by the subsystem they have in other AGORA2 strains.

reaction | equation | compartment | EC | gene rule | PMID
6, 7-Dihydropteridine Reductase | 6,7-dihydrobiopterin + H+ + NADH → NAD+ + 5,6,7,8-tetrahydrobiopterin | cytoplasm | 1.5.1.34 | HK43_RS06810 | -
GTP Cyclohydrolase I | GTP + H2O → 7,8-dihydroneopterin 3-triphosphate(4-) + Formate + H+ | cytoplasm | 3.5.4.16 | 1284826.3.1540_1.peg | -
NADPH:6, 7-Dihydropteridine Oxidoreductase Ec:1.5.1.34 | 6,7-dihydrobiopterin + H+ + NADPH → NADP+ + 5,6,7,8-tetrahydrobiopterin | cytoplasm | - | HK43_RS06810 | -

Genes: HK43_RS06810, 1284826.3.1540_1.peg